Pathway: Microbial metabolism in diverse environments - Ralstonia wenshanensis (part 1 of 3)
KEGG pathway rwe01120
Organism: Ralstonia wenshanensis (Prokaryotes > Bacteria > Betaproteobacteria > Ralstonia)
The steps and any description are KEGG's general ones. This genome's genes are matched to them by orthology.
Only part of this genome's gene assignments is listed here.
Class: Pathway map

[Benzoate degradation, benzoate => catechol / methylbenzoate => methylcatechol (module M00551, complete in this genome)]
1) Benzoate <=> (1R,6S)-1,6-Dihydroxycyclohexa-2,4-diene-1-carboxylate. Benzoate + NADH + H+ + Oxygen <=> (1R,6S)-1,6-Dihydroxycyclohexa-2,4-diene-1-carboxylate + NAD+ (R05621, EC 1.14.12.10). Catalysed by benzoate/toluate 1,2-dioxygenase subunit alpha: KOL96_15095; benzoate/toluate 1,2-dioxygenase subunit beta: benB (KOL96_15100); benzoate/toluate 1,2-dioxygenase reductase component: KOL96_15105.
2) (1R,6S)-1,6-Dihydroxycyclohexa-2,4-diene-1-carboxylate <=> Catechol. (1R,6S)-1,6-Dihydroxycyclohexa-2,4-diene-1-carboxylate + NAD+ <=> Catechol + NADH + CO2 + H+ (R00813, EC 1.3.1.25). Catalysed by dihydroxycyclohexadiene carboxylate dehydrogenase: KOL96_15110.
3) New starting compound: Toluate <=> cis-1,2-Dihydroxy-4-methylcyclohexa-3,5-diene-1-carboxylate. Toluate + Oxygen + NADH + H+ <=> cis-1,2-Dihydroxy-4-methylcyclohexa-3,5-diene-1-carboxylate + NAD+ (R05290, EC 1.14.12.-). Catalysed by benzoate/toluate 1,2-dioxygenase subunit alpha: KOL96_15095; benzoate/toluate 1,2-dioxygenase subunit beta: benB; benzoate/toluate 1,2-dioxygenase reductase component: KOL96_15105.
4) cis-1,2-Dihydroxy-4-methylcyclohexa-3,5-diene-1-carboxylate <=> 4-Methylcatechol. cis-1,2-Dihydroxy-4-methylcyclohexa-3,5-diene-1-carboxylate + NAD+ <=> 4-Methylcatechol + CO2 + NADH + H+ (R05292, EC 1.3.1.67). Catalysed by dihydroxycyclohexadiene carboxylate dehydrogenase: KOL96_15110.
5) New starting compound: o-Toluate <=> 1,2-Dihydroxy-6-methylcyclohexa-3,5-dienecarboxylate. o-Toluate + Oxygen + NADH + H+ <=> 1,2-Dihydroxy-6-methylcyclohexa-3,5-dienecarboxylate + NAD+ (R05428, EC 1.14.12.-). Catalysed by benzoate/toluate 1,2-dioxygenase subunit alpha: KOL96_15095; benzoate/toluate 1,2-dioxygenase subunit beta: benB; benzoate/toluate 1,2-dioxygenase reductase component: KOL96_15105.
6) 1,2-Dihydroxy-6-methylcyclohexa-3,5-dienecarboxylate <=> 2,3-Dihydroxytoluene. 1,2-Dihydroxy-6-methylcyclohexa-3,5-dienecarboxylate + NAD+ <=> 2,3-Dihydroxytoluene + NADH + CO2 + H+ (R05314, EC 1.3.1.68). Catalysed by dihydroxycyclohexadiene carboxylate dehydrogenase: KOL96_15110.
7) New starting compound: m-Methylbenzoate <=> 1,6-Dihydroxy-5-methylcyclohexa-2,4-dienecarboxylate. m-Methylbenzoate + NADH + Oxygen + H+ <=> 1,6-Dihydroxy-5-methylcyclohexa-2,4-dienecarboxylate + NAD+ (R05665, EC 1.14.12.-). Catalysed by benzoate/toluate 1,2-dioxygenase subunit alpha: KOL96_15095; benzoate/toluate 1,2-dioxygenase subunit beta: benB; benzoate/toluate 1,2-dioxygenase reductase component: KOL96_15105.
8) 1,6-Dihydroxy-5-methylcyclohexa-2,4-dienecarboxylate <=> 2,3-Dihydroxytoluene. 1,6-Dihydroxy-5-methylcyclohexa-2,4-dienecarboxylate + NAD+ <=> 2,3-Dihydroxytoluene + CO2 + NADH + H+ (R05309, EC 1.3.1.-). Catalysed by dihydroxycyclohexadiene carboxylate dehydrogenase: KOL96_15110.

[Methylcitrate cycle (module M00982, complete in this genome)]
1) Oxaloacetate + Propanoyl-CoA <=> 2-Methylcitrate. 2-Methylcitrate + CoA <=> Propanoyl-CoA + Oxaloacetate + H2O (R00931, EC 2.3.3.5). Catalysed by 2-methylcitrate synthase: prpC (KOL96_04030).
2) 2-Methylcitrate <=> 2-Methyl-trans-aconitate. 2-Methylcitrate <=> 2-Methyl-trans-aconitate + H2O (R11263, EC 4.2.1.117). Catalysed by 2-methylcitrate dehydratase (2-methyl-trans-aconitate forming): acnD (KOL96_04035).
3) 2-Methyl-trans-aconitate <=> (Z)-But-2-ene-1,2,3-tricarboxylate (R11264, EC 5.3.3.-). Catalysed by 2-methylaconitate isomerase: prpF (KOL96_04040).
4) (Z)-But-2-ene-1,2,3-tricarboxylate <=> (2S,3R)-3-Hydroxybutane-1,2,3-tricarboxylate. (2S,3R)-3-Hydroxybutane-1,2,3-tricarboxylate <=> (Z)-But-2-ene-1,2,3-tricarboxylate + H2O (R04425, EC 4.2.1.99). Catalysed by aconitate hydratase 2 / 2-methylisocitrate dehydratase: acnB (KOL96_07800); aconitate hydratase A / 2-methylisocitrate dehydratase: acnA (KOL96_17065).
5) (2S,3R)-3-Hydroxybutane-1,2,3-tricarboxylate <=> Succinate. (2S,3R)-3-Hydroxybutane-1,2,3-tricarboxylate <=> Pyruvate + Succinate (R00409, EC 4.1.3.30). Catalysed by isocitrate/methylisocitrate lyase: KOL96_10795, aceA (KOL96_14330); methylisocitrate lyase: prpB (KOL96_04025), prpB (KOL96_17050).
6) Succinate <=> Fumarate. Quinone + Succinate <=> Hydroquinone + Fumarate (R02164, EC 1.3.5.1). Catalysed by succinate dehydrogenase flavoprotein subunit: KOL96_07215, KOL96_17020; succinate dehydrogenase iron-sulfur subunit: KOL96_06805, KOL96_07210, KOL96_17015; succinate dehydrogenase cytochrome b subunit: sdhC (KOL96_07225), sdhC (KOL96_17030); succinate dehydrogenase membrane anchor subunit: sdhD (KOL96_07220), sdhD (KOL96_17025).
7) Fumarate <=> (S)-Malate. (S)-Malate <=> Fumarate + H2O (R01082, EC 4.2.1.2). Catalysed by fumarate hydratase, class I: KOL96_16790; fumarate hydratase, class II: fumC (KOL96_02345).
8) (S)-Malate <=> Oxaloacetate. (S)-Malate + NAD+ <=> Oxaloacetate + NADH + H+ (R00342, EC 1.1.1.37). Catalysed by malate dehydrogenase: KOL96_17040.

[Pentose phosphate pathway, non-oxidative phase, fructose-6P => ribose-5P (module M00007, complete in this genome)]
1) D-Fructose 6-phosphate + D-Glyceraldehyde 3-phosphate <=> D-Erythrose 4-phosphate + D-Xylulose 5-phosphate (R01067, EC 2.2.1.1). Catalysed by transketolase: tkt (KOL96_20530).
2) D-Erythrose 4-phosphate + D-Fructose 6-phosphate <=> Sedoheptulose 7-phosphate + D-Glyceraldehyde 3-phosphate. Sedoheptulose 7-phosphate + D-Glyceraldehyde 3-phosphate <=> D-Erythrose 4-phosphate + D-Fructose 6-phosphate (R08575, EC 2.2.1.2). Catalysed by transaldolase: tal (KOL96_13440).
3) Sedoheptulose 7-phosphate + D-Glyceraldehyde 3-phosphate <=> D-Ribose 5-phosphate + D-Xylulose 5-phosphate (R01641, EC 2.2.1.1). Catalysed by transketolase: tkt.
4) D-Xylulose 5-phosphate <=> D-Ribulose 5-phosphate. D-Ribulose 5-phosphate <=> D-Xylulose 5-phosphate (R01529, EC 5.1.3.1). Catalysed by ribulose-phosphate 3-epimerase: rpe (KOL96_21225).
5) D-Ribulose 5-phosphate <=> D-Ribose 5-phosphate. D-Ribose 5-phosphate <=> D-Ribulose 5-phosphate (R01056, EC 5.3.1.6). Catalysed by ribose 5-phosphate isomerase A: rpiA (KOL96_13445).

[Homoprotocatechuate degradation, homoprotocatechuate => 2-oxohept-3-enedioate (module M00533, complete in this genome)]
1) 3,4-Dihydroxyphenylacetate <=> 2-Hydroxy-5-carboxymethylmuconate semialdehyde. 3,4-Dihydroxyphenylacetate + Oxygen <=> 2-Hydroxy-5-carboxymethylmuconate semialdehyde (R03303, EC 1.13.11.15). Catalysed by 3,4-dihydroxyphenylacetate 2,3-dioxygenase: hpaD (KOL96_16020).
2) 2-Hydroxy-5-carboxymethylmuconate semialdehyde <=> 5-Carboxymethyl-2-hydroxymuconate. 2-Hydroxy-5-carboxymethylmuconate semialdehyde + NAD+ + H2O <=> 5-Carboxymethyl-2-hydroxymuconate + NADH + H+ (R04418, EC 1.2.1.60). Catalysed by 5-carboxymethyl-2-hydroxymuconic-semialdehyde dehydrogenase: hpaE (KOL96_16025).
3) 5-Carboxymethyl-2-hydroxymuconate <=> 5-Carboxy-2-oxohept-3-enedioate (R04379, EC 5.3.3.10). Catalysed by 5-carboxymethyl-2-hydroxymuconate isomerase: KOL96_16015, KOL96_19175.
4) 5-Carboxy-2-oxohept-3-enedioate <=> 2-Hydroxyhepta-2,4-dienedioate. 5-Carboxy-2-oxohept-3-enedioate <=> 2-Hydroxyhepta-2,4-dienedioate + CO2 (R04380, EC 4.1.1.68). Catalysed by 5-oxopent-3-ene-1,2,5-tricarboxylate decarboxylase / 2-hydroxyhepta-2,4-diene-1,7-dioate isomerase: KOL96_16030, KOL96_16035.
5) 2-Hydroxyhepta-2,4-dienedioate <=> 2-Oxohept-3-enedioate. 2-Oxohept-3-enedioate <=> 2-Hydroxyhepta-2,4-dienedioate (R04134, EC 5.3.3.-). Catalysed by 5-oxopent-3-ene-1,2,5-tricarboxylate decarboxylase / 2-hydroxyhepta-2,4-diene-1,7-dioate isomerase: KOL96_16030, KOL96_16035.

[Entner-Doudoroff pathway, glucose-6P => glyceraldehyde-3P + pyruvate (module M00008, complete in this genome)]
1) beta-D-Glucose 6-phosphate <=> D-Glucono-1,5-lactone 6-phosphate. beta-D-Glucose 6-phosphate + NADP+ <=> D-Glucono-1,5-lactone 6-phosphate + NADPH + H+ (R02736, EC 1.1.1.363, 1.1.1.49). Catalysed by glucose-6-phosphate 1-dehydrogenase: zwf (KOL96_05335).
2) D-Glucono-1,5-lactone 6-phosphate <=> 6-Phospho-D-gluconate. D-Glucono-1,5-lactone 6-phosphate + H2O <=> 6-Phospho-D-gluconate (R02035, EC 3.1.1.31). Catalysed by 6-phosphogluconolactonase: pgl (KOL96_05340); 6-phosphogluconolactonase: KOL96_24235.
3) 6-Phospho-D-gluconate <=> 2-Dehydro-3-deoxy-6-phospho-D-gluconate. 6-Phospho-D-gluconate <=> 2-Dehydro-3-deoxy-6-phospho-D-gluconate + H2O (R02036, EC 4.2.1.12). Catalysed by phosphogluconate dehydratase: edd (KOL96_05330).
4) 2-Dehydro-3-deoxy-6-phospho-D-gluconate <=> D-Glyceraldehyde 3-phosphate + Pyruvate (R05605, EC 4.1.2.14). Catalysed by 2-dehydro-3-deoxyphosphogluconate aldolase / (4S)-4-hydroxy-2-oxoglutarate aldolase: KOL96_01920.

[Catechol ortho-cleavage, catechol => 3-oxoadipate (module M00568, complete in this genome)]
1) Catechol <=> cis,cis-Muconate. Catechol + Oxygen <=> cis,cis-Muconate (R00817, EC 1.13.11.1). Catalysed by catechol 1,2-dioxygenase: catA (KOL96_15090).
2) cis,cis-Muconate <=> (S)-5-Oxo-2,5-dihydrofuran-2-acetate (R06989, EC 5.5.1.1). Catalysed by muconate cycloisomerase: KOL96_15080.
3) (S)-5-Oxo-2,5-dihydrofuran-2-acetate <=> 2-Oxo-2,3-dihydrofuran-5-acetate (R06990, EC 5.3.3.4). Catalysed by muconolactone D-isomerase: catC (KOL96_15085).
4) 2-Oxo-2,3-dihydrofuran-5-acetate <=> 3-Oxoadipate. 2-Oxo-2,3-dihydrofuran-5-acetate + H2O <=> 3-Oxoadipate (R02991, EC 3.1.1.24). Catalysed by 3-oxoadipate enol-lactonase: pcaD (KOL96_07060), pcaD (KOL96_08745), pcaD (KOL96_18480).

[Dissimilatory nitrate reduction, nitrate => ammonia (module M00530, complete in this genome)]
1) Nitrate => Nitrite. Nitrite + Acceptor + H2O <=> Nitrate + Reduced acceptor (R00798, EC 1.7.99.-). Catalysed by nitrate reductase (cytochrome): napA (KOL96_19940). Alternatively: 2 Ferrocytochrome + Nitrate <=> 2 Ferricytochrome + Nitrite + H2O (R03071, EC 1.9.6.1). Catalysed by nitrate reductase (cytochrome): napA.
2) Nitrite <=> Ammonia. Ammonia + 3 NAD+ + 2 H2O <=> Nitrite + 3 NADH + 3 H+ (R00787, EC 1.7.1.15, 1.7.1.4). Catalysed by nitrite reductase (NADH) large subunit: nirB (KOL96_02105); nitrite reductase (NADH) small subunit: nirD (KOL96_02100); nitrite reductase [NAD(P)H] large subunit: KOL96_02095.

[Phosphate acetyltransferase-acetate kinase pathway, acetyl-CoA => acetate (module M00579, complete in this genome)]
1) Acetyl-CoA <=> Acetyl phosphate. Acetyl-CoA + Orthophosphate <=> CoA + Acetyl phosphate (R00230, EC 2.3.1.8). Catalysed by phosphate acetyltransferase: KOL96_01040.
2) Acetyl phosphate <=> Acetate. ATP + Acetate <=> ADP + Acetyl phosphate (R00315, EC 2.7.2.1). Catalysed by acetate kinase: KOL96_01035.

[Reductive pentose phosphate cycle (Calvin cycle) (module M00165, partly present)]
1) CO2 + D-Ribulose 1,5-bisphosphate <=> 3-Phospho-D-glycerate. Reaction R00024.
2) 3-Phospho-D-glycerate <=> 3-Phospho-D-glyceroyl phosphate. ATP + 3-Phospho-D-glycerate <=> ADP + 3-Phospho-D-glyceroyl phosphate (R01512, EC 2.7.2.3). Catalysed by phosphoglycerate kinase: KOL96_10530.
3) 3-Phospho-D-glyceroyl phosphate <=> D-Glyceraldehyde 3-phosphate. D-Glyceraldehyde 3-phosphate + Orthophosphate + NAD+ <=> 3-Phospho-D-glyceroyl phosphate + NADH + H+ (R01061, EC 1.2.1.12). Catalysed by glyceraldehyde 3-phosphate dehydrogenase (phosphorylating): gap (KOL96_20525).
4) D-Glyceraldehyde 3-phosphate <=> Glycerone phosphate (R01015, EC 5.3.1.1). Catalysed by triosephosphate isomerase (TIM): tpiA (KOL96_17370).
5) D-Glyceraldehyde 3-phosphate + Glycerone phosphate <=> D-Fructose 1,6-bisphosphate. D-Fructose 1,6-bisphosphate <=> Glycerone phosphate + D-Glyceraldehyde 3-phosphate (R01068, EC 4.1.2.13). Catalysed by fructose-bisphosphate aldolase, class II: fba (KOL96_10540).
6) D-Fructose 1,6-bisphosphate <=> D-Fructose 6-phosphate. D-Fructose 1,6-bisphosphate + H2O <=> D-Fructose 6-phosphate + Orthophosphate (R00762, EC 3.1.3.11). Catalysed by fructose-1,6-bisphosphatase I: KOL96_17600.
7) D-Fructose 6-phosphate + D-Glyceraldehyde 3-phosphate <=> D-Erythrose 4-phosphate + D-Xylulose 5-phosphate. Reaction R01067 (tkt), as in step 1 of module M00007.
8) D-Erythrose 4-phosphate + Glycerone phosphate <=> Sedoheptulose 1,7-bisphosphate. Sedoheptulose 1,7-bisphosphate <=> Glycerone phosphate + D-Erythrose 4-phosphate (R01829, EC 4.1.2.13). Catalysed by fructose-bisphosphate aldolase, class II: fba.
9) From the product of step 7: D-Erythrose 4-phosphate + D-Fructose 6-phosphate <=> Sedoheptulose 7-phosphate + D-Glyceraldehyde 3-phosphate. Reaction R08575 (tal), as in step 2 of module M00007.
10) From the product of step 8: Sedoheptulose 1,7-bisphosphate <=> Sedoheptulose 7-phosphate. Reaction R01845.
11) Sedoheptulose 7-phosphate + D-Glyceraldehyde 3-phosphate <=> D-Ribose 5-phosphate + D-Xylulose 5-phosphate. Reaction R01641 (tkt), as in step 3 of module M00007.
12) D-Ribose 5-phosphate <=> D-Ribulose 5-phosphate. Reaction R01056 (rpiA), as in step 5 of module M00007.
13) From the product of step 11: D-Xylulose 5-phosphate <=> D-Ribulose 5-phosphate. Reaction R01529 (rpe), as in step 4 of module M00007.
14) D-Ribulose 5-phosphate <=> D-Ribulose 1,5-bisphosphate. Reaction R01523.

[Pentose phosphate pathway (Pentose phosphate cycle) (module M00004, partly present)]
1) beta-D-Glucose 6-phosphate <=> D-Glucono-1,5-lactone 6-phosphate. Reaction R02736 (zwf), as in step 1 of module M00008. Alternatively: beta-D-Glucose 6-phosphate + NAD+ <=> D-Glucono-1,5-lactone 6-phosphate + NADH + H+ (R10907, EC 1.1.1.363). Catalysed by glucose-6-phosphate 1-dehydrogenase: zwf.
2) D-Glucono-1,5-lactone 6-phosphate <=> 6-Phospho-D-gluconate. Reaction R02035 (pgl, KOL96_24235), as in step 2 of module M00008.
3) 6-Phospho-D-gluconate <=> D-Ribulose 5-phosphate. Reaction R01528 or R10221.
4) D-Ribulose 5-phosphate <=> D-Xylulose 5-phosphate. Reaction R01529 (rpe), as in step 4 of module M00007.
5) From the product of step 3: D-Ribulose 5-phosphate <=> D-Ribose 5-phosphate. Reaction R01056 (rpiA), as in step 5 of module M00007.
6) D-Ribose 5-phosphate + D-Xylulose 5-phosphate <=> Sedoheptulose 7-phosphate + D-Glyceraldehyde 3-phosphate. Reaction R01641 (tkt), as in step 3 of module M00007.
7) Sedoheptulose 7-phosphate + D-Glyceraldehyde 3-phosphate <=> D-Erythrose 4-phosphate + D-Fructose 6-phosphate. Reaction R08575 (tal), as in step 2 of module M00007.
8) D-Erythrose 4-phosphate + D-Xylulose 5-phosphate <=> D-Fructose 6-phosphate + D-Glyceraldehyde 3-phosphate. Reaction R01067 (tkt), as in step 1 of module M00007.
9) D-Fructose 6-phosphate <=> alpha-D-Glucose 6-phosphate. alpha-D-Glucose 6-phosphate <=> D-Fructose 6-phosphate (R13199, EC 5.3.1.9). Catalysed by glucose-6-phosphate isomerase: pgi (KOL96_15540).
10) alpha-D-Glucose 6-phosphate <=> beta-D-Glucose 6-phosphate (R02739, EC 5.3.1.9). Catalysed by glucose-6-phosphate isomerase: pgi.

[Reductive citrate cycle (Arnon-Buchanan cycle) (module M00173, partly present)]
1) Acetyl-CoA <=> Pyruvate. Reaction R01196 or R10866.
2) Pyruvate <=> Phosphoenolpyruvate. ATP + Pyruvate + H2O <=> AMP + Phosphoenolpyruvate + Orthophosphate (R00199, EC 2.7.9.2). Catalysed by pyruvate, water dikinase: ppsA (KOL96_00930), ppsA (KOL96_14675).
3) Phosphoenolpyruvate <=> Oxaloacetate. Orthophosphate + Oxaloacetate <=> H2O + Phosphoenolpyruvate + CO2 (R00345, EC 4.1.1.31). Catalysed by phosphoenolpyruvate carboxylase: ppc (KOL96_18875).
4) Oxaloacetate <=> (S)-Malate. Reaction R00342 (KOL96_17040), as in step 8 of module M00982.
5) (S)-Malate <=> Fumarate. Reaction R01082 (KOL96_16790, fumC), as in step 7 of module M00982.
6) Fumarate <=> Succinate. Reaction R02164 (KOL96_07215, KOL96_17020, KOL96_06805, KOL96_07210, KOL96_17015, sdhC, sdhD), as in step 6 of module M00982.
7) Succinate <=> Succinyl-CoA. ATP + Succinate + CoA <=> ADP + Orthophosphate + Succinyl-CoA (R00405, EC 6.2.1.5). Catalysed by succinyl-CoA synthetase alpha subunit: sucD (KOL96_10455); succinyl-CoA synthetase beta subunit: sucC (KOL96_10450).
8) Succinyl-CoA <=> 2-Oxoglutarate. Reaction R01197.
9) 2-Oxoglutarate <=> Isocitrate. Isocitrate + NADP+ <=> 2-Oxoglutarate + CO2 + NADPH + H+ (R00267, EC 1.1.1.42). Catalysed by isocitrate dehydrogenase: icd (KOL96_19490).
10) Isocitrate <=> cis-Aconitate. Isocitrate <=> cis-Aconitate + H2O (R01900, EC 4.2.1.3). Catalysed by aconitate hydratase: acnA; aconitate hydratase 2 / 2-methylisocitrate dehydratase: acnB.
11) cis-Aconitate <=> Citrate. Citrate <=> cis-Aconitate + H2O (R01325, EC 4.2.1.3). Catalysed by aconitate hydratase: acnA; aconitate hydratase 2 / 2-methylisocitrate dehydratase: acnB.
12) Citrate <=> (3S)-Citryl-CoA. Reaction R01322.
13) (3S)-Citryl-CoA <=> Oxaloacetate + Acetyl-CoA. Reaction R00354.

[Phenylacetate degradation, phenylaxetate => acetyl-CoA/succinyl-CoA (module M00878, partly present)]
1) Phenylacetic acid <=> Phenylacetyl-CoA. ATP + Phenylacetic acid + CoA <=> AMP + Diphosphate + Phenylacetyl-CoA (R02539, EC 6.2.1.30). Catalysed by phenylacetate-CoA ligase: paaF (KOL96_21205).
2) Phenylacetyl-CoA <=> 2-(1,2-Epoxy-1,2-dihydrophenyl)acetyl-CoA. Phenylacetyl-CoA + Oxygen + NADPH + H+ <=> 2-(1,2-Epoxy-1,2-dihydrophenyl)acetyl-CoA + H2O + NADP+ (R09838, EC 1.14.13.149). Catalysed by ring-1,2-phenylacetyl-CoA epoxidase subunit PaaA: paaA (KOL96_07030); ring-1,2-phenylacetyl-CoA epoxidase subunit PaaB: paaB (KOL96_07035); ring-1,2-phenylacetyl-CoA epoxidase subunit PaaC: paaC (KOL96_07040); ring-1,2-phenylacetyl-CoA epoxidase subunit PaaD: paaJ (KOL96_07045); ring-1,2-phenylacetyl-CoA epoxidase subunit PaaE: paaK (KOL96_07050).
3) 2-(1,2-Epoxy-1,2-dihydrophenyl)acetyl-CoA <=> 2-Oxepin-2(3H)-ylideneacetyl-CoA (R09837, EC 5.3.3.18). Catalysed by 2-(1,2-epoxy-1,2-dihydrophenyl)acetyl-CoA isomerase: paaG (KOL96_21195).
4) 2-Oxepin-2(3H)-ylideneacetyl-CoA <=> 3-Oxo-5,6-dehydrosuberyl-CoA semialdehyde. Reaction R09836.
5) 3-Oxo-5,6-dehydrosuberyl-CoA semialdehyde <=> 3-Oxo-5,6-dehydrosuberyl-CoA. Reaction R09820.
6) 3-Oxo-5,6-dehydrosuberyl-CoA <=> 5-Carboxy-2-pentenoyl-CoA. 3-Oxo-5,6-dehydrosuberyl-CoA + CoA <=> 5-Carboxy-2-pentenoyl-CoA + Acetyl-CoA (R09839, EC 2.3.1.223). Catalysed by 2-(1,2-epoxy-1,2-dihydrophenyl)acetyl-CoA isomerase: paaG.
7) 5-Carboxy-2-pentenoyl-CoA <=> (3S)-3-Hydroxyadipyl-CoA. 5-Carboxy-2-pentenoyl-CoA + H2O <=> (3S)-3-Hydroxyadipyl-CoA (R06942, EC 4.2.1.17). Catalysed by enoyl-CoA hydratase: KOL96_21190; 3-hydroxyacyl-CoA dehydrogenase / enoyl-CoA hydratase / 3-hydroxybutyryl-CoA epimerase: KOL96_04915.
8) (3S)-3-Hydroxyadipyl-CoA <=> 3-Oxoadipyl-CoA. (3S)-3-Hydroxyadipyl-CoA + NAD+ <=> 3-Oxoadipyl-CoA + NADH + H+ (R06941, EC 1.1.1.157, 1.1.1.35). Catalysed by 3-hydroxybutyryl-CoA dehydrogenase: KOL96_08440, KOL96_17115; 3-hydroxyacyl-CoA dehydrogenase / enoyl-CoA hydratase / 3-hydroxybutyryl-CoA epimerase: KOL96_04915.
9) 3-Oxoadipyl-CoA <=> Succinyl-CoA. Succinyl-CoA + Acetyl-CoA <=> CoA + 3-Oxoadipyl-CoA (R00829, EC 2.3.1.16, 2.3.1.174). Catalysed by acetyl-CoA acyltransferase: KOL96_09825; 3-oxoadipyl-CoA thiolase: pcaF (KOL96_18490).

[Formaldehyde assimilation, serine pathway (module M00346, partly present)]
1) Glycine <=> L-Serine. 5,10-Methylenetetrahydrofolate + Glycine + H2O <=> Tetrahydrofolate + L-Serine (R00945, EC 2.1.2.1). Catalysed by glycine hydroxymethyltransferase: KOL96_11440.
2) L-Serine <=> Hydroxypyruvate. Reaction R00588.
3) Hydroxypyruvate <=> D-Glycerate. D-Glycerate + NAD+ <=> Hydroxypyruvate + NADH + H+ (R01388, EC 1.1.1.81). Catalysed by glyoxylate/hydroxypyruvate/2-ketogluconate reductase: KOL96_11515, KOL96_12525; glyoxylate/hydroxypyruvate reductase: KOL96_06445, KOL96_08560.
4) D-Glycerate <=> 2-Phospho-D-glycerate. D-Glycerate + ATP <=> 2-Phospho-D-glycerate + ADP (R08572, EC 2.7.1.165). Catalysed by glycerate 2-kinase: KOL96_09885, KOL96_22980.
5) 2-Phospho-D-glycerate <=> Phosphoenolpyruvate. 2-Phospho-D-glycerate <=> Phosphoenolpyruvate + H2O (R00658, EC 4.2.1.11). Catalysed by enolase 1/2/3: eno (KOL96_12910).
6) Phosphoenolpyruvate <=> Oxaloacetate. Reaction R00345 (ppc), as in step 3 of module M00173.
7) Oxaloacetate <=> (S)-Malate. Reaction R00342 (KOL96_17040), as in step 8 of module M00982.
8) (S)-Malate <=> L-Malyl-CoA. Reaction R01256.
9) L-Malyl-CoA <=> Glyoxylate. Reaction R00473.
10) Glyoxylate <=> Glycine. Reaction R00588.

[Denitrification, nitrate => nitrogen (module M00529, partly present)]
1) Nitrate <=> Nitrite. Reaction R00798 (napA), as in step 1 of module M00530.
Alternative to step 1: Nitrate => Nitrite. Reaction R03071 (napA), as in step 1 of module M00530.
2) Nitrite <=> Nitric oxide. Nitric oxide + H2O + Ferricytochrome c <=> Nitrite + Ferrocytochrome c + H+ (R00783, EC 1.7.2.1). Catalysed by nitrite reductase (NO-forming): nirK (KOL96_02975). Alternatively: Nitric oxide + H2O + Oxidized azurin <=> Nitrite + Reduced azurin + H+ (R00785, EC 1.7.2.1). Catalysed by nitrite reductase (NO-forming): nirK.
3) Nitric oxide <=> Nitrous oxide. 2 Nitric oxide + 2 Ferrocytochrome c + 2 H+ <=> Nitrous oxide + 2 Ferricytochrome c + H2O (R00294, EC 1.7.2.5). Catalysed by nitric oxide reductase subunit B: KOL96_02985.
4) Nitrous oxide <=> Nitrogen. Nitrogen + 2 Ferricytochrome c + H2O <=> Nitrous oxide + 2 Ferrocytochrome c + 2 H+ (R02804, EC 1.7.2.4). Catalysed by nitrous-oxide reductase: KOL96_02700.

[Assimilatory sulfate reduction, sulfate => H2S (module M00176, partly present)]
1) Sulfate <=> Adenylyl sulfate. ATP + Sulfate <=> Diphosphate + Adenylyl sulfate (R00529, EC 2.7.7.4). Catalysed by sulfate adenylyltransferase subunit 1: KOL96_19195; sulfate adenylyltransferase subunit 2: cysD (KOL96_19200).
2) Adenylyl sulfate <=> 3'-Phosphoadenylyl sulfate. ATP + Adenylyl sulfate <=> ADP + 3'-Phosphoadenylyl sulfate (R00509, EC 2.7.1.25). Catalysed by adenylylsulfate kinase: cysC (KOL96_22415).
3) 3'-Phosphoadenylyl sulfate <=> Sulfite. Thioredoxin + 3'-Phosphoadenylyl sulfate <=> Thioredoxin disulfide + Sulfite + Adenosine 3',5'-bisphosphate (R02021, EC 1.8.4.8). Catalysed by phosphoadenosine phosphosulfate reductase: KOL96_19205.
4) Sulfite <=> Hydrogen sulfide. Hydrogen sulfide + 3 NADP+ + 3 H2O <=> Sulfite + 3 NADPH + 3 H+ (R00858, EC 1.8.1.2). Catalysed by sulfite reductase (NADPH) hemoprotein beta-component: KOL96_19215.

[Galacturonate degradation, bacteria, galacturonate => pyruvate + glyceraldehyde-3P (module M00631, partly present)]
1) D-Galacturonate <=> D-Tagaturonate. Reaction R01983.
2) D-Tagaturonate <=> D-Altronate. D-Altronate + NAD+ <=> D-Tagaturonate + NADH + H+ (R02555, EC 1.1.1.58). Catalysed by tagaturonate reductase: KOL96_14790.
3) D-Altronate <=> 2-Dehydro-3-deoxy-D-gluconate. Reaction R01540.
4) 2-Dehydro-3-deoxy-D-gluconate <=> 2-Dehydro-3-deoxy-6-phospho-D-gluconate. ATP + 2-Dehydro-3-deoxy-D-gluconate <=> ADP + 2-Dehydro-3-deoxy-6-phospho-D-gluconate (R01541, EC 2.7.1.45). Catalysed by 2-dehydro-3-deoxygluconokinase: KOL96_01890, KOL96_11505.
5) 2-Dehydro-3-deoxy-6-phospho-D-gluconate <=> Pyruvate + D-Glyceraldehyde 3-phosphate. Reaction R05605 (KOL96_01920), as in step 4 of module M00008.

[Dimethylsulfoniopropionate (DMSP) degradation, demethylation pathway, DMSP => methanethiol (module M00990, partly present)]
1) S,S-Dimethyl-beta-propiothetin <=> 3-(Methylthio)propanoate. Reaction R10333.
2) 3-(Methylthio)propanoate <=> 3-(Methylthio)propanoyl-CoA. ATP + 3-(Methylthio)propanoate + CoA <=> AMP + Diphosphate + 3-(Methylthio)propanoyl-CoA (R10820, EC 6.2.1.44). Catalysed by 3-(methylthio)propionyl---CoA ligase: KOL96_08075, KOL96_15410.
3) 3-(Methylthio)propanoyl-CoA <=> 3-(Methylthio)acryloyl-CoA. 3-(Methylthio)propanoyl-CoA + Acceptor <=> 3-(Methylthio)acryloyl-CoA + Reduced acceptor (R11130, EC 1.3.99.41). Catalysed by 3-(methylsulfanyl)propanoyl-CoA dehydrogenase: KOL96_09815, KOL96_12020.
4) 3-(Methylthio)acryloyl-CoA <=> Methanethiol + Acetaldehyde. Reaction R10936.

[Further reactions]
Acetyl-CoA <=> Malonyl-CoA. ATP + Acetyl-CoA + HCO3- <=> ADP + Orthophosphate + Malonyl-CoA (R00742, EC 6.4.1.2). Catalysed by acetyl-CoA carboxylase, biotin carboxylase subunit: accC (KOL96_20745); acetyl-CoA carboxylase carboxyl transferase subunit alpha: KOL96_13100; acetyl-CoA carboxylase carboxyl transferase subunit beta: accD (KOL96_16945); acetyl-CoA carboxylase biotin carboxyl carrier protein: KOL96_20740.
3-Hydroxypropionyl-CoA <=> Propenoyl-CoA. 3-Hydroxypropionyl-CoA <=> Propenoyl-CoA + H2O (R03045, EC 4.2.1.17). Catalysed by enoyl-CoA hydratase: KOL96_21190; 3-hydroxyacyl-CoA dehydrogenase / enoyl-CoA hydratase / 3-hydroxybutyryl-CoA epimerase: KOL96_04915.
Propenoyl-CoA <=> Propanoyl-CoA. Propanoyl-CoA + NADP+ <=> Propenoyl-CoA + NADPH + H+ (R00919, EC 1.3.1.-). Catalysed by acrylyl-CoA reductase (NADPH): KOL96_01810, KOL96_21280.
Crotonoyl-CoA <=> (S)-3-Hydroxybutanoyl-CoA. (S)-3-Hydroxybutanoyl-CoA <=> Crotonoyl-CoA + H2O (R03026, EC 4.2.1.17). Catalysed by enoyl-CoA hydratase: KOL96_21190; 3-hydroxyacyl-CoA dehydrogenase / enoyl-CoA hydratase / 3-hydroxybutyryl-CoA epimerase: KOL96_04915.
(S)-3-Hydroxybutanoyl-CoA <=> Acetoacetyl-CoA. (S)-3-Hydroxybutanoyl-CoA + NAD+ <=> Acetoacetyl-CoA + NADH + H+ (R01975, EC 1.1.1.35). Catalysed by 3-hydroxyacyl-CoA dehydrogenase / enoyl-CoA hydratase / 3-hydroxybutyryl-CoA epimerase: KOL96_04915; 3-hydroxyacyl-CoA dehydrogenase: KOL96_09820, KOL96_15370.
Acetoacetyl-CoA <=> Acetyl-CoA. 2 Acetyl-CoA <=> CoA + Acetoacetyl-CoA (R00238, EC 2.3.1.16, 2.3.1.9). Catalysed by acetyl-CoA C-acetyltransferase: KOL96_04920, KOL96_08615, KOL96_10150, KOL96_15360, KOL96_15770, KOL96_15795; acetyl-CoA acyltransferase: KOL96_09825.
2-Hydroxymuconate <=> gamma-Oxalocrotonate (R03966, EC 5.3.2.6). Catalysed by 4-oxalocrotonate tautomerase: KOL96_00780, KOL96_04935, KOL96_11815.
2-Hydroxy-5-methyl-cis,cis-muconate <=> 2-Oxo-5-methyl-cis-muconate (R05389, EC 5.3.2.6). Catalysed by 4-oxalocrotonate tautomerase: KOL96_00780, KOL96_04935, KOL96_11815.
